Nucleotide Salvage Pathway in an organism or community that the file does not name
Subsystem of YH_bin_27_pep (JianfengLiu1/Biohydrogen_GEMs_iMeta), a genome-scale metabolic model of an organism or community that the file does not name. It holds 74 reactions and 32 genes.
The model file names no subsystems; reactions are grouped by the subsystem or pathway that their identifiers have in BiGG, VMH, KEGG or MetaCyc, so a group may be only a fragment of its pathway.

1. Adenylate kinase, EC 2.7.4.3
   AMP + ATP <=> 2 ADP  (cytosol)
   Genes: YH_bin_27_GM000548

2. Adentylate kinase (GTP), EC 2.7.4.10, 2.7.4.4
   AMP + GTP <=> ADP + GDP  (cytosol)
   Genes: YH_bin_27_GM000548 or YH_bin_27_GM001820

3. Adenine phosphoribosyltransferase, EC 2.4.2.7, 2.4.2.8
   Adenine + 5-Phospho-alpha-D-ribose 1-diphosphate => AMP + Diphosphate  (cytosol)
   Genes: YH_bin_27_GM001793

4. Ap4A synthetase, EC 2.7.7
   2 ATP + H+ => P1,P4-Bis(5'-adenosyl) tetraphosphate + Diphosphate  (cytosol)
   Genes: YH_bin_27_GM000388

5. Ap4A hydrolase, EC 3.6.1.41
   P1,P4-Bis(5'-adenosyl) tetraphosphate + H2O => 2 ADP + 2 H+  (cytosol)

6. ATP amine hydrolysis (spontaneous), EC 3.5.4.17, 3.5.4.18
   ATP + H2O + H+ => ITP + Ammonium  (cytosol)
   Genes: none (spontaneous)

7. Adentylate kinase (ITP)
   AMP + ITP <=> ADP + IDP  (cytosol)
   Genes: YH_bin_27_GM000548

8. Nucleoside-triphosphatase (ITP), EC 3.6.1.5
   H2O + ITP => H+ + IDP + Phosphate  (cytosol)
   Genes: YH_bin_27_GM002117

9. Nucleoside triphosphate pyrophosphorylase (itp), EC 3.6.1.-, 3.6.1.8, 3.6.1.9
   H2O + ITP => H+ + IMP + Diphosphate  (cytosol)
   Genes: YH_bin_27_GM000156 or YH_bin_27_GM001688

10. 5'-nucleotidase (IMP), EC 3.1.3.5, 3.1.3.99
   H2O + IMP => Inosine + Phosphate  (cytosol)
   Genes: YH_bin_27_GM001353

11. Insosine kinase, EC 2.7.1.73
   ATP + Inosine => ADP + H+ + IMP  (cytosol)

12. Cytosine deaminase, EC 3.5.4.1
   Cytosine + H2O + H+ => Ammonium + Uracil  (cytosol)
   Genes: YH_bin_27_GM000074

13. Deoxyuridine phosphorylase, EC 2.4.2.1, 2.4.2.2, 2.4.2.3, 2.4.2.4
   Deoxyuridine + Phosphate <=> 2-Deoxy-D-ribose 1-phosphate + Uracil  (cytosol)
   Genes: YH_bin_27_GM000517

14. Thymidine phosphorylase, EC 2.4.2.2, 2.4.2.4
   Phosphate + Thymidine <=> 2-Deoxy-D-ribose 1-phosphate + Thymine  (cytosol)
   Genes: YH_bin_27_GM000517

15. Pyrimidine-nucleoside phosphorylase (uracil), EC 2.4.2.2, 2.4.2.3
   Phosphate + Uridine <=> Alpha-D-Ribose 1-phosphate + Uracil  (cytosol)
   Genes: YH_bin_27_GM000517

16. Uracil phosphoribosyltransferase, EC 2.4.2.9
   5-Phospho-alpha-D-ribose 1-diphosphate + Uracil => Diphosphate + UMP  (cytosol)
   Genes: YH_bin_27_GM001965

17. 5'-nucleotidase (UMP), EC 3.1.3.5
   H2O + UMP => Phosphate + Uridine  (cytosol)
   Genes: YH_bin_27_GM001353

18. UMP kinase, EC 2.7.4.14, 2.7.4.22, 2.7.4.4
   ATP + UMP <=> ADP + UDP  (cytosol)

19. Diguanylate cyclase
   2 GTP => Cyclic diguanosine monophosphate + 2 Diphosphate  (cytosol)
   Genes: YH_bin_27_GM000599 or YH_bin_27_GM000651 or YH_bin_27_GM000840 or YH_bin_27_GM000987 or YH_bin_27_GM001279

20. GTP amine hydrolysis (spontaneous)
   GTP + H2O + H+ => Ammonium + XTP  (cytosol)
   Genes: none (spontaneous)

21. Nucleoside triphosphate pyrophosphorylase (xtp), EC 3.6.1.-, 3.6.1.66
   H2O + XTP => H+ + Diphosphate + Xanthosine 5'-phosphate  (cytosol)
   Genes: YH_bin_27_GM001688

22. Guanine phosphoribosyltransferase, EC 2.4.2.22, 2.4.2.7, 2.4.2.8
   Guanine + 5-Phospho-alpha-D-ribose 1-diphosphate => GMP + Diphosphate  (cytosol)
   Genes: YH_bin_27_GM001793

23. Guanylate kinase (GMP:ATP), EC 2.7.4.8
   ATP + GMP <=> ADP + GDP  (cytosol)
   Genes: YH_bin_27_GM001820

24. Linear diguanylate phosphodiesterase
   5-Phosphoguanylyl(3->5)guanosine + H2O => 2 GMP + H+  (cytosol)

25. Nucleoside diphosphatase  GDP, EC 3.6.1.42, 3.6.1.5, 3.6.1.6
   GDP + H2O => GMP + H+ + Phosphate  (cytosol)
   Genes: YH_bin_27_GM001590

26. Nucleoside diphosphatase  UDP, EC 3.1.3.2, 3.6.1.5, 3.6.1.6, 3.6.1.9
   H2O + UDP => H+ + Phosphate + UMP  (cytosol)
   Genes: YH_bin_27_GM001590

27. Nucleoside-diphosphate kinase (ATP:GDP), EC 2.7.4.6
   ATP + GDP <=> ADP + GTP  (cytosol)
   Genes: YH_bin_27_GM000197 or YH_bin_27_GM000548

28. Nucleoside-diphosphate kinase (ATP:UDP), EC 2.7.4.6
   ATP + UDP <=> ADP + UTP  (cytosol)
   Genes: YH_bin_27_GM000197 or YH_bin_27_GM000548

29. Nucleoside triphosphate pyrophosphorylase (utp), EC 3.6.1.8, 3.6.1.9
   H2O + UTP => H+ + Diphosphate + UMP  (cytosol)
   Genes: YH_bin_27_GM000156

30. Ribonucleoside triphosphate reductase  UTP, EC 1.17.4.2
   Reduced thioredoxin + UTP => DUTP + H2O + Oxidized thioredoxin  (cytosol)
   Genes: YH_bin_27_GM000869

31. DUTP diphosphatase, EC 3.6.1.-, 3.6.1.23, 3.6.1.9
   DUTP + H2O => DUMP + H+ + Diphosphate  (cytosol)
   Genes: YH_bin_27_GM000100 or YH_bin_27_GM000156

32. Uridylate kinase (dUMP), EC 2.7.4.13, 2.7.4.4, 2.7.4.9
   ATP + DUMP <=> ADP + DUDP  (cytosol)

33. Nucleoside-diphosphate kinase (ATP:dUDP), EC 2.7.4.6
   ATP + DUDP <=> ADP + DUTP  (cytosol)
   Genes: YH_bin_27_GM000197 or YH_bin_27_GM000548

34. Nicotinate-nucleotide adenylyltransferase, EC 2.7.7.1, 2.7.7.18
   ATP + H+ + Nicotinate D-ribonucleotide <=> Deamino-NAD+ + Diphosphate  (cytosol)
   Genes: YH_bin_27_GM000778

35. 5'-nucleotidase (CMP), EC 3.1.3.5, 3.1.3.91
   CMP + H2O => Cytidine + Phosphate  (cytosol)
   Genes: YH_bin_27_GM001353

36. Cytidine deaminase, EC 3.5.4.5
   Cytidine + H2O + H+ => Ammonium + Uridine  (cytosol)
   Genes: YH_bin_27_GM000515

37. Cytidine kinase (GTP), EC 2.7.1.213, 2.7.1.48
   Cytidine + GTP => CMP + GDP + H+  (cytosol)

38. 5'-nucleotidase (AMP), EC 3.1.3.5
   AMP + H2O => Adenosine + Phosphate  (cytosol)
   Genes: YH_bin_27_GM001353

39. Adenosine deaminase, EC 3.5.4.4
   Adenosine + H2O + H+ => Inosine + Ammonium  (cytosol)
   Genes: YH_bin_27_GM000205

40. Adenosine kinase, EC 2.7.1.20, 2.7.1.74
   Adenosine + ATP => ADP + AMP + H+  (cytosol)
   Genes: YH_bin_27_GM000548

41. Nucleoside-triphosphatase (GTP), EC 3.6.1.15, 3.6.1.5, 3.6.5.1, 3.6.5.2, 3.6.5.3, 3.6.5.4, 3.6.5.5, 3.6.5.6
   GTP + H2O => GDP + H+ + Phosphate  (cytosol)
   Genes: YH_bin_27_GM000763 or YH_bin_27_GM000806 or YH_bin_27_GM002002 or YH_bin_27_GM002117 or (YH_bin_27_GM001688 and YH_bin_27_GM002002)

42. Nucleoside triphosphate pyrophosphorylase (gtp), EC 3.6.1.-, 3.6.1.8, 3.6.1.9
   GTP + H2O => GMP + H+ + Diphosphate  (cytosol)
   Genes: YH_bin_27_GM000156

43. Nucleoside triphosphate pyrophosphorylase (atp), EC 3.6.1.8, 3.6.1.9
   ATP + H2O => AMP + H+ + Diphosphate  (cytosol)
   Genes: YH_bin_27_GM000156

44. Pyruvate kinase(2), EC 2.7.1.40
   H+ + Phosphoenolpyruvate + UDP => Pyruvate + UTP  (cytosol)
   Genes: YH_bin_27_GM001331

45. Pyruvate kinase(3), EC 2.7.1.40
   GDP + H+ + Phosphoenolpyruvate => GTP + Pyruvate  (cytosol)
   Genes: YH_bin_27_GM001331

46. Ribonucleoside-diphosphate reductase (ADP), EC 1.17.4.1
   ADP + Reduced thioredoxin => DADP + H2O + Oxidized thioredoxin  (cytosol)
   Genes: YH_bin_27_GM001754

47. Deoxyadenylate kinase, EC 2.7.4.11, 2.7.4.13, 2.7.4.3
   ATP + DAMP <=> ADP + DADP  (cytosol)
   Genes: YH_bin_27_GM000548

48. Nucleoside-diphosphate kinase (ATP:dADP), EC 2.7.4.6
   ATP + DADP <=> ADP + DATP  (cytosol)
   Genes: YH_bin_27_GM000197 or YH_bin_27_GM000548

49. Nucleoside triphosphate pyrophosphorylase (datp), EC 3.6.1.19, 3.6.1.9
   DATP + H2O => DAMP + H+ + Diphosphate  (cytosol)
   Genes: YH_bin_27_GM000156

50. Ribonucleoside-diphosphate reductase (GDP), EC 1.17.4.1
   GDP + Reduced thioredoxin => DGDP + H2O + Oxidized thioredoxin  (cytosol)
   Genes: YH_bin_27_GM001754

51. Deoxyguanylate kinase (dGMP:ATP), EC 2.7.4.12, 2.7.4.13, 2.7.4.8
   ATP + DGMP <=> ADP + DGDP  (cytosol)
   Genes: YH_bin_27_GM001820

52. Nucleoside-diphosphate kinase (ATP:dGDP), EC 2.7.4.6
   ATP + DGDP <=> ADP + DGTP  (cytosol)
   Genes: YH_bin_27_GM000197 or YH_bin_27_GM000548

53. Nucleoside triphosphate pyrophosphorylase (dgtp), EC 3.6.1.-, 3.6.1.19, 3.6.1.9
   DGTP + H2O => DGMP + H+ + Diphosphate  (cytosol)
   Genes: YH_bin_27_GM000156

54. 5'-nucleotidase (dGMP), EC 3.1.3.5, 3.1.3.89
   DGMP + H2O => Deoxyguanosine + Phosphate  (cytosol)
   Genes: YH_bin_27_GM001353

55. Nucleoside triphosphate tripolyhydrolase, EC 3.1.5.1
   DGTP + H2O => Deoxyguanosine + Inorganic triphosphate  (cytosol)
   Genes: YH_bin_27_GM001972

56. Ribonucleoside-diphosphate reductase (UDP), EC 1.17.4.1
   Reduced thioredoxin + UDP => DUDP + H2O + Oxidized thioredoxin  (cytosol)
   Genes: YH_bin_27_GM000156 or YH_bin_27_GM001754

57. Ribonucleoside triphosphate reductase  ATP, EC 1.17.4.2
   ATP + Reduced thioredoxin => DATP + H2O + Oxidized thioredoxin  (cytosol)
   Genes: YH_bin_27_GM000869

58. Ribonucleoside triphosphate reductase  GTP, EC 1.17.4.2
   GTP + Reduced thioredoxin => DGTP + H2O + Oxidized thioredoxin  (cytosol)
   Genes: YH_bin_27_GM000869

59. CDP phosphohydrolase, EC 3.6.1.5, 3.6.1.6
   CDP + H2O => CMP + H+ + Phosphate  (cytosol)
   Genes: YH_bin_27_GM001590

60. DCTP deaminase, EC 3.5.4.13
   DCTP + H2O + H+ => DUTP + Ammonium  (cytosol)
   Genes: YH_bin_27_GM001408

61. Deoxycytidine deaminase, EC 3.5.4.5
   Deoxycytidine + H2O + H+ => Deoxyuridine + Ammonium  (cytosol)
   Genes: YH_bin_27_GM000515 or YH_bin_27_GM001408

62. DTMP kinase, EC 2.7.4.12, 2.7.4.13, 2.7.4.9
   ATP + DTMP <=> ADP + DTDP  (cytosol)
   Genes: YH_bin_27_GM000943

63. Nucleoside-diphosphate kinase (ATP:dTDP), EC 2.7.4.6
   ATP + DTDP <=> ADP + DTTP  (cytosol)
   Genes: YH_bin_27_GM000197 or YH_bin_27_GM000548

64. Nucleoside triphosphate pyrophosphorylase (dttp), EC 3.6.1.19, 3.6.1.9
   DTTP + H2O => DTMP + H+ + Diphosphate  (cytosol)
   Genes: YH_bin_27_GM000156

65. 5'-nucleotidase (dTMP), EC 3.1.3.35, 3.1.3.5, 3.1.3.89
   DTMP + H2O => Phosphate + Thymidine  (cytosol)
   Genes: YH_bin_27_GM001353

66. Nucleoside-diphosphate kinase (ATP:CDP), EC 2.7.4.6
   ATP + CDP <=> ADP + CTP  (cytosol)
   Genes: YH_bin_27_GM000197 or YH_bin_27_GM000548

67. Nucleoside-triphosphatase (CTP), EC 3.6.1.15, 3.6.1.5
   CTP + H2O => CDP + H+ + Phosphate  (cytosol)
   Genes: YH_bin_27_GM000962 or YH_bin_27_GM002117

68. Pyruvate kinase(4), EC 2.7.1.40
   CDP + H+ + Phosphoenolpyruvate => CTP + Pyruvate  (cytosol)
   Genes: YH_bin_27_GM001331

69. Nucleoside triphosphate pyrophosphorylase (ctp), EC 3.6.1.65, 3.6.1.8, 3.6.1.9
   CTP + H2O => CMP + H+ + Diphosphate  (cytosol)
   Genes: YH_bin_27_GM000156

70. Ribonucleoside triphosphate reductase  CTP, EC 1.17.4.2
   CTP + Reduced thioredoxin => DCTP + H2O + Oxidized thioredoxin  (cytosol)
   Genes: YH_bin_27_GM000869

71. Nucleoside-diphosphate kinase (ATP:dCDP), EC 2.7.4.6
   ATP + DCDP <=> ADP + DCTP  (cytosol)
   Genes: YH_bin_27_GM000197 or YH_bin_27_GM000548

72. Nucleoside triphosphate pyrophosphorylase (dctp), EC 3.6.1.12, 3.6.1.65, 3.6.1.9
   DCTP + H2O => DCMP + H+ + Diphosphate  (cytosol)
   Genes: YH_bin_27_GM000156

73. 5'-nucleotidase (dCMP), EC 3.1.3.5, 3.1.3.89
   DCMP + H2O => Deoxycytidine + Phosphate  (cytosol)
   Genes: YH_bin_27_GM001353

74. Ribonucleoside-diphosphate reductase (CDP), EC 1.17.4.1
   CDP + Reduced thioredoxin => DCDP + H2O + Oxidized thioredoxin  (cytosol)
   Genes: YH_bin_27_GM001754